EMBL GEMs Hydrogenovibrio halophilus DSM 12350: Glycerophospholipid metabolism
Organism: Hydrogenovibrio halophilus DSM 12350
138 reactions and 15 genes.
The model file names no subsystems; reactions are grouped by the subsystem or pathway that their identifiers have in BiGG, VMH, KEGG or MetaCyc, so a group may be only a fragment of its pathway.

1. 2-acyl-glycerophospho-ethanolamine acyltransferase (n-C12:0)
   2-Acyl-sn-glycero-3-phosphoethanolamine (n-C12:0) + ATP + Dodecanoate (n-C12:0) → AMP + Phosphatidylethanolamine (didodecanoyl, n-C12:0) + Diphosphate  (cytosol)
   Genes: WP_024852244.1 or WP_084657370.1

2. 2-acyl-glycerophospho-ethanolamine acyltransferase (n-C14:0)
   2-Acyl-sn-glycero-3-phosphoethanolamine (n-C14:0) + ATP + Tetradecanoate (n-C14:0) → AMP + Phosphatidylethanolamine (ditetradecanoyl, n-C14:0) + Diphosphate  (cytosol)
   Genes: WP_024852244.1 or WP_084657370.1

3. 2-acyl-glycerophospho-ethanolamine acyltransferase (n-C16:0), EC 2.3.1.40
   2-Acyl-sn-glycero-3-phosphoethanolamine (n-C16:0) + ATP + Hexadecanoate (n-C16:0) → AMP + Phosphatidylethanolamine (dihexadecanoyl, n-C16:0) + Diphosphate  (cytosol)
   Genes: WP_024852244.1 or WP_084657370.1

4. 2-acyl-glycerophospho-ethanolamine acyltransferase (n-C18:0), EC 2.3.1.40
   2-Acyl-sn-glycero-3-phosphoethanolamine (n-C18:0) + ATP + Octadecanoate (n-C18:0) → AMP + Phosphatidylethanolamine (dioctadecanoyl, n-C18:0) + Diphosphate  (cytosol)
   Genes: WP_024852244.1 or WP_084657370.1

5. 2-acyl-glycerophospho-ethanolamine acyltransferase (n-C18:1)
   2-Acyl-sn-glycero-3-phosphoethanolamine (n-C18:1) + ATP + Octadecenoate (n-C18:1) → AMP + Phosphatidylethanolamine (dioctadec-11-enoyl, n-C18:1) + Diphosphate  (cytosol)
   Genes: WP_024852244.1 or WP_084657370.1

6. 2-acyl-glycerophospho-glycerol acyltransferase (n-C12:0)
   2-Acyl-sn-glycero-3-phosphoglycerol (n-C12:0) + ATP + Dodecanoate (n-C12:0) → AMP + Phosphatidylglycerol (didodecanoyl, n-C12:0) + Diphosphate  (cytosol)
   Genes: WP_024852244.1 or WP_084657370.1

7. 2-acyl-glycerophospho-glycerol acyltransferase (n-C14:0)
   2-Acyl-sn-glycero-3-phosphoglycerol (n-C14:0) + ATP + Tetradecanoate (n-C14:0) → AMP + Phosphatidylglycerol (ditetradecanoyl, n-C14:0) + Diphosphate  (cytosol)
   Genes: WP_024852244.1 or WP_084657370.1

8. 2-acyl-glycerophospho-glycerol acyltransferase (n-C16:0)
   2-Acyl-sn-glycero-3-phosphoglycerol (n-C16:0) + ATP + Hexadecanoate (n-C16:0) → AMP + Phosphatidylglycerol (dihexadecanoyl, n-C16:0) + Diphosphate  (cytosol)
   Genes: WP_024852244.1 or WP_084657370.1

9. 2-acyl-glycerophospho-glycerol acyltransferase (n-C18:0)
   2-Acyl-sn-glycero-3-phosphoglycerol (n-C18:0) + ATP + Octadecanoate (n-C18:0) → AMP + Phosphatidylglycerol (dioctadecanoyl, n-C18:0) + Diphosphate  (cytosol)
   Genes: WP_024852244.1 or WP_084657370.1

10. 2-acyl-glycerophospho-glycerol acyltransferase (n-C18:1)
   2-Acyl-sn-glycero-3-phosphoglycerol (n-C18:1) + ATP + Octadecenoate (n-C18:1) → AMP + Phosphatidylglycerol (dioctadec-11-enoyl, n-C18:1) + Diphosphate  (cytosol)
   Genes: WP_024852244.1 or WP_084657370.1

11. Acyl-(acyl carrier protein):phosphate acyltransferase (C12:0)
   Dodecanoyl-ACP (n-C12:0ACP) + H+ + Phosphate → Acyl carrier protein + Dodecanoly-phosphate (n-C12:0)  (cytosol)
   Genes: WP_024851498.1 or (WP_024851494.1 and WP_024851498.1)

12. Acyl-phosphate:glycerol-3-phosphate acyltransferase (C12:0)
   Dodecanoly-phosphate (n-C12:0) + Glycerol 3-phosphate → 1-dodecanoyl-sn-glycerol 3-phosphate + H+ + Phosphate  (cytosol)
   Genes: WP_096761354.1

13. 1-tetradecanoyl-sn-glycerol 3-phosphate O-acyltransferase (n-C12:0), EC 2.3.1.51
   1-dodecanoyl-sn-glycerol 3-phosphate + Dodecanoyl-ACP (n-C12:0ACP) → Acyl carrier protein + 1,2-didodecanoyl-sn-glycerol 3-phosphate  (cytosol)
   Genes: WP_024850383.1

14. CDP-diacylglycerol synthetase (n-C12:0), EC 2.7.7.41
   CTP + H+ + 1,2-didodecanoyl-sn-glycerol 3-phosphate → CDP-1,2-didodecanoylglycerol + Diphosphate  (cytosol)
   Genes: WP_024851161.1

15. Phosphatidylglycerol synthase (n-C12:0), EC 2.7.8.5
   CDP-1,2-didodecanoylglycerol + Glycerol 3-phosphate → CMP + H+ + Phosphatidylglycerophosphate (didodecanoyl, n-C12:0)  (cytosol)
   Genes: WP_024851044.1

16. Phosphatidylglycerol phosphate phosphatase (n-C14:0), EC 3.1.3.27
   H2O + Phosphatidylglycerophosphate (didodecanoyl, n-C12:0) → Phosphatidylglycerol (didodecanoyl, n-C12:0) + Phosphate  (cytosol)
   Genes: WP_051453370.1

17. Phosphatidylserine syntase (n-C12:0), EC 2.7.8.8
   CDP-1,2-didodecanoylglycerol + L-Serine → CMP + H+ + Phosphatidylserine (didodecanoyl, n-C12:0)  (cytosol)
   Genes: WP_024850732.1

18. Phosphatidylserine decarboxylase (n-C12:0), EC 4.1.1.65
   H+ + Phosphatidylserine (didodecanoyl, n-C12:0) → CO2 + Phosphatidylethanolamine (didodecanoyl, n-C12:0)  (cytosol)
   Genes: WP_024850853.1

19. Phosphatidate phosphatase (n-C12:0)
   H2O + 1,2-didodecanoyl-sn-glycerol 3-phosphate → 1,2-Diacyl-sn-glycerol (didodecanoyl, n-C12:0) + Phosphate  (cytosol)

20. Diacylglycerol kinase (n-C12:0)
   1,2-Diacyl-sn-glycerol (didodecanoyl, n-C12:0) + ATP → ADP + H+ + 1,2-didodecanoyl-sn-glycerol 3-phosphate  (cytosol)
   Genes: WP_024851610.1

21. Acyl-(acyl carrier protein):phosphate acyltransferase (C14:0)
   H+ + Myristoyl-ACP (n-C14:0ACP) + Phosphate → Acyl carrier protein + Tetradecanoyl-phosphate (n-C14:0)  (cytosol)
   Genes: WP_024851498.1 or (WP_024851494.1 and WP_024851498.1)

22. Acyl-phosphate:glycerol-3-phosphate acyltransferase (C14:0)
   Glycerol 3-phosphate + Tetradecanoyl-phosphate (n-C14:0) → 1-tetradecanoyl-sn-glycerol 3-phosphate + H+ + Phosphate  (cytosol)
   Genes: WP_096761354.1

23. 1-tetradecanoyl-sn-glycerol 3-phosphate O-acyltransferase (n-C14:0), EC 2.3.1.51
   1-tetradecanoyl-sn-glycerol 3-phosphate + Myristoyl-ACP (n-C14:0ACP) → Acyl carrier protein + 1,2-ditetradecanoyl-sn-glycerol 3-phosphate  (cytosol)
   Genes: WP_024850383.1

24. CDP-diacylglycerol synthetase (n-C14:0), EC 2.7.7.41
   CTP + H+ + 1,2-ditetradecanoyl-sn-glycerol 3-phosphate → CDP-1,2-ditetradecanoylglycerol + Diphosphate  (cytosol)
   Genes: WP_024851161.1

25. Phosphatidylglycerol synthase (n-C14:0)
   CDP-1,2-ditetradecanoylglycerol + Glycerol 3-phosphate → CMP + H+ + Phosphatidylglycerophosphate (ditetradecanoyl, n-C14:0)  (cytosol)
   Genes: WP_024851044.1

26. Phosphatidylglycerol phosphate phosphatase (n-C14:0)
   H2O + Phosphatidylglycerophosphate (ditetradecanoyl, n-C14:0) → Phosphatidylglycerol (ditetradecanoyl, n-C14:0) + Phosphate  (cytosol)
   Genes: WP_051453370.1

27. Acyl-(acyl carrier protein):phosphate acyltransferase (C14:1)
   H+ + Phosphate + Cis-tetradec-7-enoyl-[acyl-carrier protein] (n-C14:1) → Acyl carrier protein + Tetradecanoyl-phosphate (n-C14:1)  (cytosol)
   Genes: WP_024851498.1 or (WP_024851494.1 and WP_024851498.1)

28. Acyl-phosphate:glycerol-3-phosphate acyltransferase (C14:1)
   Glycerol 3-phosphate + Tetradecanoyl-phosphate (n-C14:1) → 1-tetradec-7-enoyl-sn-glycerol 3-phosphate + H+ + Phosphate  (cytosol)
   Genes: WP_096761354.1

29. 1-tetradec-7-enoyl-sn-glycerol 3-phosphate O-acyltransferase (n-C14:1), EC 2.3.1.51
   1-tetradec-7-enoyl-sn-glycerol 3-phosphate + Cis-tetradec-7-enoyl-[acyl-carrier protein] (n-C14:1) → Acyl carrier protein + 1,2-ditetradec-7-enoyl-sn-glycerol 3-phosphate  (cytosol)
   Genes: WP_024850383.1

30. CDP-diacylglycerol synthetase (n-C14:1), EC 2.7.7.41
   CTP + H+ + 1,2-ditetradec-7-enoyl-sn-glycerol 3-phosphate → CDP-1,2-ditetradec-7-enoylglycerol + Diphosphate  (cytosol)
   Genes: WP_024851161.1

31. Phosphatidylglycerol synthase (n-C14:1)
   CDP-1,2-ditetradec-7-enoylglycerol + Glycerol 3-phosphate → CMP + H+ + Phosphatidylglycerophosphate (ditetradec-7-enoyl, n-C14:1)  (cytosol)
   Genes: WP_024851044.1

32. Phosphatidylglycerol phosphate phosphatase (n-C14:1)
   H2O + Phosphatidylglycerophosphate (ditetradec-7-enoyl, n-C14:1) → Phosphatidylglycerol (ditetradec-7-enoyl, n-C14:1) + Phosphate  (cytosol)
   Genes: WP_051453370.1

33. Acyl-(acyl carrier protein):phosphate acyltransferase (C16:0)
   H+ + Palmitoyl-ACP (n-C16:0ACP) + Phosphate → Acyl carrier protein + Hexadecanoyl-phosphate (n-C16:0)  (cytosol)
   Genes: WP_024851498.1 or (WP_024851494.1 and WP_024851498.1)

34. Acyl-phosphate:glycerol-3-phosphate acyltransferase (C16:0)
   Glycerol 3-phosphate + Hexadecanoyl-phosphate (n-C16:0) → 1-hexadecanoyl-sn-glycerol 3-phosphate + H+ + Phosphate  (cytosol)
   Genes: WP_096761354.1

35. 1-hexadecanoyl-sn-glycerol 3-phosphate O-acyltransferase (n-C16:0), EC 2.3.1.51
   1-hexadecanoyl-sn-glycerol 3-phosphate + Palmitoyl-ACP (n-C16:0ACP) → Acyl carrier protein + 1,2-dihexadecanoyl-sn-glycerol 3-phosphate  (cytosol)
   Genes: WP_024850383.1

36. CDP-diacylglycerol synthetase (n-C16:0), EC 2.7.7.41
   CTP + H+ + 1,2-dihexadecanoyl-sn-glycerol 3-phosphate → CDP-1,2-dihexadecanoylglycerol + Diphosphate  (cytosol)
   Genes: WP_024851161.1

37. Phosphatidylglycerol synthase (n-C16:0), EC 2.7.8.5
   CDP-1,2-dihexadecanoylglycerol + Glycerol 3-phosphate → CMP + H+ + Phosphatidylglycerophosphate (dihexadecanoyl, n-C16:0)  (cytosol)
   Genes: WP_024851044.1

38. Phosphatidylglycerol phosphate phosphatase (n-C16:0), EC 3.1.3.27
   H2O + Phosphatidylglycerophosphate (dihexadecanoyl, n-C16:0) → Phosphatidylglycerol (dihexadecanoyl, n-C16:0) + Phosphate  (cytosol)
   Genes: WP_051453370.1

39. Phosphatidylserine syntase (n-C16:0), EC 2.7.8.8
   CDP-1,2-dihexadecanoylglycerol + L-Serine → CMP + H+ + Phosphatidylserine (dihexadecanoyl, n-C16:0)  (cytosol)
   Genes: WP_024850732.1

40. Phosphatidylserine decarboxylase (n-C16:0), EC 4.1.1.65
   H+ + Phosphatidylserine (dihexadecanoyl, n-C16:0) → CO2 + Phosphatidylethanolamine (dihexadecanoyl, n-C16:0)  (cytosol)
   Genes: WP_024850853.1

41. Phosphatidate phosphatase (n-C16:0), EC 3.1.3.4
   H2O + 1,2-dihexadecanoyl-sn-glycerol 3-phosphate → 1,2-Diacyl-sn-glycerol (dihexadecanoyl, n-C16:0) + Phosphate  (cytosol)

42. Diacylglycerol kinase (n-C16:0), EC 2.7.1.107
   1,2-Diacyl-sn-glycerol (dihexadecanoyl, n-C16:0) + ATP → ADP + H+ + 1,2-dihexadecanoyl-sn-glycerol 3-phosphate  (cytosol)
   Genes: WP_024851610.1

43. Acyl-(acyl carrier protein):phosphate acyltransferase (C16:1)
   H+ + Cis-hexadec-9-enoyl-[acyl-carrier protein] (n-C16:1) + Phosphate → Acyl carrier protein + Hexadecanoyl-phosphate (n-C16:1)  (cytosol)
   Genes: WP_024851498.1 or (WP_024851494.1 and WP_024851498.1)

44. Acyl-phosphate:glycerol-3-phosphate acyltransferase (C16:1)
   Glycerol 3-phosphate + Hexadecanoyl-phosphate (n-C16:1) → 1-hexadec-9-enoyl-sn-glycerol 3-phosphate + H+ + Phosphate  (cytosol)
   Genes: WP_096761354.1

45. 1-hexadec-7-enoyl-sn-glycerol 3-phosphate O-acyltransferase (n-C16:1), EC 2.3.1.51
   1-hexadec-9-enoyl-sn-glycerol 3-phosphate + Cis-hexadec-9-enoyl-[acyl-carrier protein] (n-C16:1) → Acyl carrier protein + 1,2-dihexadec-9-enoyl-sn-glycerol 3-phosphate  (cytosol)
   Genes: WP_024850383.1

46. CDP-diacylglycerol synthetase (n-C16:1), EC 2.7.7.41
   CTP + H+ + 1,2-dihexadec-9-enoyl-sn-glycerol 3-phosphate → CDP-1,2-dihexadec-9-enoylglycerol + Diphosphate  (cytosol)
   Genes: WP_024851161.1

47. Phosphatidylglycerol synthase (n-C16:1), EC 2.7.8.5
   CDP-1,2-dihexadec-9-enoylglycerol + Glycerol 3-phosphate → CMP + H+ + Phosphatidylglycerophosphate (dihexadec-9-enoyl, n-C16:1)  (cytosol)
   Genes: WP_024851044.1

48. Phosphatidylglycerol phosphate phosphatase (n-C16:1), EC 3.1.3.27
   H2O + Phosphatidylglycerophosphate (dihexadec-9-enoyl, n-C16:1) → Phosphatidylglycerol (dihexadec-9-enoyl, n-C16:1) + Phosphate  (cytosol)
   Genes: WP_051453370.1

49. Phosphatidylserine syntase (n-C16:1), EC 2.7.8.8
   CDP-1,2-dihexadec-9-enoylglycerol + L-Serine → CMP + H+ + Phosphatidylserine (dihexadec-9-enoyl, n-C16:1)  (cytosol)
   Genes: WP_024850732.1

50. Phosphatidylserine decarboxylase (n-C16:1), EC 4.1.1.65
   H+ + Phosphatidylserine (dihexadec-9-enoyl, n-C16:1) → CO2 + Phosphatidylethanolamine (dihexadec-9enoyl, n-C16:1)  (cytosol)
   Genes: WP_024850853.1

51. Acyl-(acyl carrier protein):phosphate acyltransferase (C18:0)
   H+ + Octadecanoyl-ACP (n-C18:0ACP) + Phosphate → Acyl carrier protein + Octadecanoyl-phosphate (n-C18:0)  (cytosol)
   Genes: WP_024851498.1 or (WP_024851494.1 and WP_024851498.1)

52. Acyl-phosphate:glycerol-3-phosphate acyltransferase (C18:0)
   Glycerol 3-phosphate + Octadecanoyl-phosphate (n-C18:0) → 1-octadecanoyl-sn-glycerol 3-phosphate + H+ + Phosphate  (cytosol)
   Genes: WP_096761354.1

53. 1-octadecanoyl-sn-glycerol 3-phosphate O-acyltransferase (n-C18:0), EC 2.3.1.51
   1-octadecanoyl-sn-glycerol 3-phosphate + Octadecanoyl-ACP (n-C18:0ACP) → Acyl carrier protein + 1,2-dioctadecanoyl-sn-glycerol 3-phosphate  (cytosol)
   Genes: WP_024850383.1

54. CDP-diacylglycerol synthetase (n-C18:0), EC 2.7.7.41
   CTP + H+ + 1,2-dioctadecanoyl-sn-glycerol 3-phosphate → CDP-1,2-dioctadecanoylglycerol + Diphosphate  (cytosol)
   Genes: WP_024851161.1

55. Phosphatidylglycerol synthase (n-C18:0), EC 2.7.8.5
   CDP-1,2-dioctadecanoylglycerol + Glycerol 3-phosphate → CMP + H+ + Phosphatidylglycerophosphate (dioctadecanoyl, n-C18:0)  (cytosol)
   Genes: WP_024851044.1

56. Phosphatidylglycerol phosphate phosphatase (n-C18:0), EC 3.1.3.27
   H2O + Phosphatidylglycerophosphate (dioctadecanoyl, n-C18:0) → Phosphatidylglycerol (dioctadecanoyl, n-C18:0) + Phosphate  (cytosol)
   Genes: WP_051453370.1

57. Phosphatidylserine syntase (n-C18:0), EC 2.7.8.8
   CDP-1,2-dioctadecanoylglycerol + L-Serine → CMP + H+ + Phosphatidylserine (dioctadecanoyl, n-C18:0)  (cytosol)
   Genes: WP_024850732.1

58. Phosphatidylserine decarboxylase (n-C18:0), EC 4.1.1.65
   H+ + Phosphatidylserine (dioctadecanoyl, n-C18:0) → CO2 + Phosphatidylethanolamine (dioctadecanoyl, n-C18:0)  (cytosol)
   Genes: WP_024850853.1

59. Phosphatidate phosphatase (n-C18:0)
   H2O + 1,2-dioctadecanoyl-sn-glycerol 3-phosphate → 1,2-Diacyl-sn-glycerol (dioctadecanoyl, n-C18:0) + Phosphate  (cytosol)

60. Diacylglycerol kinase (n-C18:0)
   1,2-Diacyl-sn-glycerol (dioctadecanoyl, n-C18:0) + ATP → ADP + H+ + 1,2-dioctadecanoyl-sn-glycerol 3-phosphate  (cytosol)
   Genes: WP_024851610.1

61. Acyl-(acyl carrier protein):phosphate acyltransferase (C18:1)
   H+ + Cis-octadec-11-enoyl-[acyl-carrier protein] (n-C18:1) + Phosphate → Acyl carrier protein + Octadecanoyl-phosphate (n-C18:1)  (cytosol)
   Genes: WP_024851498.1 or (WP_024851494.1 and WP_024851498.1)

62. Acyl-phosphate:glycerol-3-phosphate acyltransferase (C18:1)
   Glycerol 3-phosphate + Octadecanoyl-phosphate (n-C18:1) → 1-octadec-11-enoyl-sn-glycerol 3-phosphate + H+ + Phosphate  (cytosol)
   Genes: WP_096761354.1

63. 1-octadec-7-enoyl-sn-glycerol 3-phosphate O-acyltransferase (n-C18:1), EC 2.3.1.51
   1-octadec-11-enoyl-sn-glycerol 3-phosphate + Cis-octadec-11-enoyl-[acyl-carrier protein] (n-C18:1) → Acyl carrier protein + 1,2-dioctadec-11-enoyl-sn-glycerol 3-phosphate  (cytosol)
   Genes: WP_024850383.1

64. CDP-diacylglycerol synthetase (n-C18:1), EC 2.7.7.41
   CTP + H+ + 1,2-dioctadec-11-enoyl-sn-glycerol 3-phosphate → CDP-1,2-dioctadec-11-enoylglycerol + Diphosphate  (cytosol)
   Genes: WP_024851161.1

65. Phosphatidylglycerol synthase (n-C18:1), EC 2.7.8.5
   CDP-1,2-dioctadec-11-enoylglycerol + Glycerol 3-phosphate → CMP + H+ + Phosphatidylglycerophosphate (dioctadec-11-enoyl, n-C18:1)  (cytosol)
   Genes: WP_024851044.1

66. Phosphatidylglycerol phosphate phosphatase (n-C18:1), EC 3.1.3.27
   H2O + Phosphatidylglycerophosphate (dioctadec-11-enoyl, n-C18:1) → Phosphatidylglycerol (dioctadec-11-enoyl, n-C18:1) + Phosphate  (cytosol)
   Genes: WP_051453370.1

67. Phosphatidylserine syntase (n-C18:1), EC 2.7.8.8
   CDP-1,2-dioctadec-11-enoylglycerol + L-Serine → CMP + H+ + Phosphatidylserine (dioctadec-11-enoyl, n-C18:1)  (cytosol)
   Genes: WP_024850732.1

68. Phosphatidylserine decarboxylase (n-C18:1), EC 4.1.1.65
   H+ + Phosphatidylserine (dioctadec-11-enoyl, n-C18:1) → CO2 + Phosphatidylethanolamine (dioctadec-11-enoyl, n-C18:1)  (cytosol)
   Genes: WP_024850853.1

69. Phosphatidate phosphatase (n-C18:1)
   H2O + 1,2-dioctadec-11-enoyl-sn-glycerol 3-phosphate → 1,2-Diacyl-sn-glycerol (dioctadec-11-enoyl, n-C18:1) + Phosphate  (cytosol)

70. Diacylglycerol kinase (n-C18:1)
   1,2-Diacyl-sn-glycerol (dioctadec-11-enoyl, n-C18:1) + ATP → ADP + H+ + 1,2-dioctadec-11-enoyl-sn-glycerol 3-phosphate  (cytosol)
   Genes: WP_024851610.1

71. Glycerol-3-phosphate dehydrogenase (NADP), EC 1.1.1.94
   Dihydroxyacetone phosphate + H+ + NADPH → Glycerol 3-phosphate + NADP+  (cytosol)
   Genes: WP_024851948.1

72. Lysophospholipase L2 (2-acylglycerophosphotidate, n-C14:1), EC 3.1.1.5
   2-tetradec-7-enoyl-sn-glycerol 3-phosphate + H2O → Glycerol 3-phosphate + 2 H+ + Tetradecenoate (n-C14:1)  (cytosol)

73. 2-acyl-glycerophospho-ethanolamine acyltransferase (n-C14:1)
   2-Acyl-sn-glycero-3-phosphoethanolamine (n-C14:1) + ATP + Tetradecenoate (n-C14:1) → AMP + Phosphatidylethanolamine (ditetradec-7-enoyl, n-C14:1) + Diphosphate  (cytosol)
   Genes: WP_024852244.1 or WP_084657370.1

74. 2-acyl-glycerophospho-glycerol acyltransferase (n-C14:1)
   2-Acyl-sn-glycero-3-phosphoglycerol (n-C14:1) + ATP + Tetradecenoate (n-C14:1) → AMP + Phosphatidylglycerol (ditetradec-7-enoyl, n-C14:1) + Diphosphate  (cytosol)
   Genes: WP_024852244.1 or WP_084657370.1

75. Lysophospholipase L2 (2-acylglycerophosphotidate, n-C16:1)
   2-hexadec-9-enoyl-sn-glycerol 3-phosphate + H2O → Glycerol 3-phosphate + 2 H+ + Hexadecenoate (n-C16:1)  (cytosol)

76. 2-acyl-glycerophospho-ethanolamine acyltransferase (n-C16:1)
   2-Acyl-sn-glycero-3-phosphoethanolamine (n-C16:1) + ATP + Hexadecenoate (n-C16:1) → AMP + Phosphatidylethanolamine (dihexadec-9enoyl, n-C16:1) + Diphosphate  (cytosol)
   Genes: WP_024852244.1 or WP_084657370.1

77. 2-acyl-glycerophospho-glycerol acyltransferase (n-C16:1)
   2-Acyl-sn-glycero-3-phosphoglycerol (n-C16:1) + ATP + Hexadecenoate (n-C16:1) → AMP + Phosphatidylglycerol (dihexadec-9-enoyl, n-C16:1) + Diphosphate  (cytosol)
   Genes: WP_024852244.1 or WP_084657370.1

78. Phosphatidylglycerol phosphate phosphatase (periplasm, n-C14:0), EC 3.1.3.27
   H2O + Phosphatidylglycerophosphate (didodecanoyl, n-C12:0) → Phosphatidylglycerol (didodecanoyl, n-C12:0) + Phosphate  (periplasm)
   Genes: WP_051453370.1

79. Cardiolipin synthase (periplasmic, n-C12:0)
   2 Phosphatidylglycerol (didodecanoyl, n-C12:0) ⇌ Cardiolipin (tetradodecanoyl, n-C12:0) + Glycerol  (periplasm)
   Genes: WP_024852062.1

80. Cardiolipin hydrolase (periplasm, n-C12:0)
   Cardiolipin (tetradodecanoyl, n-C12:0) + H2O → H+ + 1,2-didodecanoyl-sn-glycerol 3-phosphate + Phosphatidylglycerol (didodecanoyl, n-C12:0)  (periplasm)

81. Phospholipase A2 (phosphatidate, n-C12:0) (periplasm), EC 3.1.1.4
   H2O + 1,2-didodecanoyl-sn-glycerol 3-phosphate → 1-dodecanoyl-sn-glycerol 3-phosphate + Dodecanoate (n-C12:0) + H+  (periplasm)
   Genes: WP_024852199.1

82. Lysophospholipase L1 (2-acylglycerophosphotidate, n-C12:0) (periplasm), EC 3.1.1.5
   1-dodecanoyl-sn-glycerol 3-phosphate + H2O → Dodecanoate (n-C12:0) + Glycerol 3-phosphate + H+  (periplasm)

83. Phospholipase A1 (phosphatidylglycerol, n-C12:0) (periplasm)
   H2O + Phosphatidylglycerol (didodecanoyl, n-C12:0) → 2-Acyl-sn-glycero-3-phosphoglycerol (n-C12:0) + Dodecanoate (n-C12:0) + H+  (periplasm)
   Genes: WP_024852199.1

84. Cardiolipin synthase (periplasmic, n-C14:0)
   2 Phosphatidylglycerol (ditetradecanoyl, n-C14:0) ⇌ Cardiolipin (tetratetradecanoyl, n-C14:0) + Glycerol  (periplasm)
   Genes: WP_024852062.1

85. Cardiolipin hydrolase (periplasm, n-C14:0)
   Cardiolipin (tetratetradecanoyl, n-C14:0) + H2O → H+ + 1,2-ditetradecanoyl-sn-glycerol 3-phosphate + Phosphatidylglycerol (ditetradecanoyl, n-C14:0)  (periplasm)

86. Phospholipase A2 (phosphatidate, n-C14:0) (periplasm), EC 3.1.1.4
   H2O + 1,2-ditetradecanoyl-sn-glycerol 3-phosphate → 1-tetradecanoyl-sn-glycerol 3-phosphate + H+ + Tetradecanoate (n-C14:0)  (periplasm)
   Genes: WP_024852199.1

87. Lysophospholipase L1 (2-acylglycerophosphotidate, n-C14:0) (periplasm), EC 3.1.1.5
   1-tetradecanoyl-sn-glycerol 3-phosphate + H2O → Glycerol 3-phosphate + H+ + Tetradecanoate (n-C14:0)  (periplasm)

88. Phospholipase A1 (phosphatidylglycerol, n-C14:0) (periplasm)
   H2O + Phosphatidylglycerol (ditetradecanoyl, n-C14:0) → 2-Acyl-sn-glycero-3-phosphoglycerol (n-C14:0) + H+ + Tetradecanoate (n-C14:0)  (periplasm)
   Genes: WP_024852199.1

89. Cardiolipin synthase (periplasmic, n-C14:1)
   2 Phosphatidylglycerol (ditetradec-7-enoyl, n-C14:1) ⇌ Cardiolipin (tetratetradec-7-enoyl, n-C14:1) + Glycerol  (periplasm)
   Genes: WP_024852062.1

90. Cardiolipin hydrolase (periplasm, n-C14:1)
   Cardiolipin (tetratetradec-7-enoyl, n-C14:1) + H2O → H+ + 1,2-ditetradec-7-enoyl-sn-glycerol 3-phosphate + Phosphatidylglycerol (ditetradec-7-enoyl, n-C14:1)  (periplasm)

91. Phospholipase A1 (phosphatidate, n-C14:1) (periplasm), EC 3.1.1.32
   H2O + 1,2-ditetradec-7-enoyl-sn-glycerol 3-phosphate → 2-tetradec-7-enoyl-sn-glycerol 3-phosphate + Tetradecenoate (n-C14:1)  (periplasm)
   Genes: WP_024852199.1

92. Phospholipase A2 (phosphatidate, n-C14:1) (periplasm), EC 3.1.1.4
   H2O + 1,2-ditetradec-7-enoyl-sn-glycerol 3-phosphate → 1-tetradec-7-enoyl-sn-glycerol 3-phosphate + H+ + Tetradecenoate (n-C14:1)  (periplasm)
   Genes: WP_024852199.1

93. Lysophospholipase L1 (2-acylglycerophosphotidate, n-C14:1) (periplasm), EC 3.1.1.5
   1-tetradec-7-enoyl-sn-glycerol 3-phosphate + H2O → Glycerol 3-phosphate + H+ + Tetradecenoate (n-C14:1)  (periplasm)

94. Phospholipase A1 (phosphatidylglycerol, n-C14:1) (periplasm)
   H2O + Phosphatidylglycerol (ditetradec-7-enoyl, n-C14:1) → 2-Acyl-sn-glycero-3-phosphoglycerol (n-C14:1) + H+ + Tetradecenoate (n-C14:1)  (periplasm)
   Genes: WP_024852199.1

95. Cardiolipin synthase (periplasmic, n-C16:0)
   2 Phosphatidylglycerol (dihexadecanoyl, n-C16:0) ⇌ Cardiolipin (tetrahexadecanoyl, n-C16:0) + Glycerol  (periplasm)
   Genes: WP_024852062.1

96. Cardiolipin hydrolase (periplasm, n-C16:0)
   Cardiolipin (tetrahexadecanoyl, n-C16:0) + H2O → H+ + 1,2-dihexadecanoyl-sn-glycerol 3-phosphate + Phosphatidylglycerol (dihexadecanoyl, n-C16:0)  (periplasm)

97. Phospholipase A2 (phosphatidate, n-C16:0) (periplasm), EC 3.1.1.4
   H2O + 1,2-dihexadecanoyl-sn-glycerol 3-phosphate → 1-hexadecanoyl-sn-glycerol 3-phosphate + H+ + Hexadecanoate (n-C16:0)  (periplasm)
   Genes: WP_024852199.1

98. Lysophospholipase L1 (2-acylglycerophosphotidate, n-C16:0) (periplasm), EC 3.1.1.5
   1-hexadecanoyl-sn-glycerol 3-phosphate + H2O → Glycerol 3-phosphate + H+ + Hexadecanoate (n-C16:0)  (periplasm)

99. Phospholipase A1 (phosphatidylglycerol, n-C16:0) (periplasm)
   H2O + Phosphatidylglycerol (dihexadecanoyl, n-C16:0) → 2-Acyl-sn-glycero-3-phosphoglycerol (n-C16:0) + H+ + Hexadecanoate (n-C16:0)  (periplasm)
   Genes: WP_024852199.1

100. Cardiolipin synthase (periplasmic, n-C16:1)
   2 Phosphatidylglycerol (dihexadec-9-enoyl, n-C16:1) ⇌ Cardiolipin (tetrahexadec-9-enoyl, n-C16:1) + Glycerol  (periplasm)
   Genes: WP_024852062.1

101. Cardiolipin hydrolase (periplasm, n-C16:1)
   Cardiolipin (tetrahexadec-9-enoyl, n-C16:1) + H2O → H+ + 1,2-dihexadec-9-enoyl-sn-glycerol 3-phosphate + Phosphatidylglycerol (dihexadec-9-enoyl, n-C16:1)  (periplasm)

102. Phospholipase A1 (phosphatidate, n-C16:1) (periplasm)
   H2O + 1,2-dihexadec-9-enoyl-sn-glycerol 3-phosphate → 2-hexadec-9-enoyl-sn-glycerol 3-phosphate + Hexadecenoate (n-C16:1)  (periplasm)
   Genes: WP_024852199.1

103. Phospholipase A2 (phosphatidate, n-C16:1) (periplasm)
   H2O + 1,2-dihexadec-9-enoyl-sn-glycerol 3-phosphate → 1-hexadec-9-enoyl-sn-glycerol 3-phosphate + H+ + Hexadecenoate (n-C16:1)  (periplasm)
   Genes: WP_024852199.1

104. Lysophospholipase L1 (2-acylglycerophosphotidate, n-C16:1) (periplasm)
   1-hexadec-9-enoyl-sn-glycerol 3-phosphate + H2O → Glycerol 3-phosphate + H+ + Hexadecenoate (n-C16:1)  (periplasm)

105. Phospholipase A1 (phosphatidylglycerol, n-C16:1) (periplasm)
   H2O + Phosphatidylglycerol (dihexadec-9-enoyl, n-C16:1) → 2-Acyl-sn-glycero-3-phosphoglycerol (n-C16:1) + H+ + Hexadecenoate (n-C16:1)  (periplasm)
   Genes: WP_024852199.1

106. Cardiolipin synthase (periplasmic, n-C18:0)
   2 Phosphatidylglycerol (dioctadecanoyl, n-C18:0) ⇌ Cardiolipin (tetraoctadecanoyl, n-C18:0) + Glycerol  (periplasm)
   Genes: WP_024852062.1

107. Cardiolipin hydrolase (periplasm, n-C18:0)
   Cardiolipin (tetraoctadecanoyl, n-C18:0) + H2O → H+ + 1,2-dioctadecanoyl-sn-glycerol 3-phosphate + Phosphatidylglycerol (dioctadecanoyl, n-C18:0)  (periplasm)

108. Phospholipase A2 (phosphatidate, n-C18:0) (periplasm), EC 3.1.1.4
   H2O + 1,2-dioctadecanoyl-sn-glycerol 3-phosphate → 1-octadecanoyl-sn-glycerol 3-phosphate + H+ + Octadecanoate (n-C18:0)  (periplasm)
   Genes: WP_024852199.1

109. Lysophospholipase L1 (2-acylglycerophosphotidate, n-C18:0) (periplasm), EC 3.1.1.5
   1-octadecanoyl-sn-glycerol 3-phosphate + H2O → Glycerol 3-phosphate + H+ + Octadecanoate (n-C18:0)  (periplasm)

110. Phospholipase A1 (phosphatidylglycerol, n-C18:0) (periplasm)
   H2O + Phosphatidylglycerol (dioctadecanoyl, n-C18:0) → 2-Acyl-sn-glycero-3-phosphoglycerol (n-C18:0) + H+ + Octadecanoate (n-C18:0)  (periplasm)
   Genes: WP_024852199.1

111. Cardiolipin synthase (periplasmic, n-C18:1)
   2 Phosphatidylglycerol (dioctadec-11-enoyl, n-C18:1) ⇌ Cardiolipin (tetraoctadec-11-enoyl, n-C18:1) + Glycerol  (periplasm)
   Genes: WP_024852062.1

112. Cardiolipin hydrolase (periplasm, n-C18:1)
   Cardiolipin (tetraoctadec-11-enoyl, n-C18:1) + H2O → H+ + 1,2-dioctadec-11-enoyl-sn-glycerol 3-phosphate + Phosphatidylglycerol (dioctadec-11-enoyl, n-C18:1)  (periplasm)

113. Phospholipase A2 (phosphatidate, n-C18:1) (periplasm)
   H2O + 1,2-dioctadec-11-enoyl-sn-glycerol 3-phosphate → 1-octadec-11-enoyl-sn-glycerol 3-phosphate + H+ + Octadecenoate (n-C18:1)  (periplasm)
   Genes: WP_024852199.1

114. Lysophospholipase L1 (2-acylglycerophosphotidate, n-C18:1) (periplasm)
   1-octadec-11-enoyl-sn-glycerol 3-phosphate + H2O → Glycerol 3-phosphate + H+ + Octadecenoate (n-C18:1)  (periplasm)

115. Phospholipase A1 (phosphatidylglycerol, n-C18:1) (periplasm)
   H2O + Phosphatidylglycerol (dioctadec-11-enoyl, n-C18:1) → 2-Acyl-sn-glycero-3-phosphoglycerol (n-C18:1) + H+ + Octadecenoate (n-C18:1)  (periplasm)
   Genes: WP_024852199.1

116. Phosphatidylglycerol phosphate phosphatase (periplasm, n-C14:0)
   H2O + Phosphatidylglycerophosphate (ditetradecanoyl, n-C14:0) → Phosphatidylglycerol (ditetradecanoyl, n-C14:0) + Phosphate  (periplasm)
   Genes: WP_051453370.1

117. Phosphatidylglycerol phosphate phosphatase (periplasm, n-C14:1)
   H2O + Phosphatidylglycerophosphate (ditetradec-7-enoyl, n-C14:1) → Phosphatidylglycerol (ditetradec-7-enoyl, n-C14:1) + Phosphate  (periplasm)
   Genes: WP_051453370.1

118. Phosphatidylglycerol phosphate phosphatase (periplasm, n-C16:0), EC 3.1.3.27
   H2O + Phosphatidylglycerophosphate (dihexadecanoyl, n-C16:0) → Phosphatidylglycerol (dihexadecanoyl, n-C16:0) + Phosphate  (periplasm)
   Genes: WP_051453370.1

119. Phosphatidylglycerol phosphate phosphatase (periplasm, n-C16:1), EC 3.1.3.27
   H2O + Phosphatidylglycerophosphate (dihexadec-9-enoyl, n-C16:1) → Phosphatidylglycerol (dihexadec-9-enoyl, n-C16:1) + Phosphate  (periplasm)
   Genes: WP_051453370.1

120. Phosphatidylglycerol phosphate phosphatase (periplasm, n-C18:0), EC 3.1.3.27
   H2O + Phosphatidylglycerophosphate (dioctadecanoyl, n-C18:0) → Phosphatidylglycerol (dioctadecanoyl, n-C18:0) + Phosphate  (periplasm)
   Genes: WP_051453370.1

121. Phosphatidylglycerol phosphate phosphatase (periplasm, n-C18:1), EC 3.1.3.27
   H2O + Phosphatidylglycerophosphate (dioctadec-11-enoyl, n-C18:1) → Phosphatidylglycerol (dioctadec-11-enoyl, n-C18:1) + Phosphate  (periplasm)
   Genes: WP_051453370.1

122. Phospholipase A1 (phosphatidylethanolamine, n-C12:0) (periplasm)
   H2O + Phosphatidylethanolamine (didodecanoyl, n-C12:0) → 2-Acyl-sn-glycero-3-phosphoethanolamine (n-C12:0) + Dodecanoate (n-C12:0) + H+  (periplasm)
   Genes: WP_024852199.1

123. Phospholipase A1 (phosphatidylethanolamine, n-C14:0) (periplasm)
   H2O + Phosphatidylethanolamine (ditetradecanoyl, n-C14:0) → 2-Acyl-sn-glycero-3-phosphoethanolamine (n-C14:0) + H+ + Tetradecanoate (n-C14:0)  (periplasm)
   Genes: WP_024852199.1

124. Phospholipase A1 (phosphatidylethanolamine, n-C14:1) (periplasm)
   H2O + Phosphatidylethanolamine (ditetradec-7-enoyl, n-C14:1) → 2-Acyl-sn-glycero-3-phosphoethanolamine (n-C14:1) + H+ + Tetradecenoate (n-C14:1)  (periplasm)
   Genes: WP_024852199.1

125. Phospholipase A1 (phosphatidylethanolamine, n-C16:0) (periplasm), EC 3.1.1.32
   H2O + Phosphatidylethanolamine (dihexadecanoyl, n-C16:0) → 2-Acyl-sn-glycero-3-phosphoethanolamine (n-C16:0) + H+ + Hexadecanoate (n-C16:0)  (periplasm)
   Genes: WP_024852199.1

126. Phospholipase A1 (phosphatidylethanolamine, n-C16:1) (periplasm)
   H2O + Phosphatidylethanolamine (dihexadec-9enoyl, n-C16:1) → 2-Acyl-sn-glycero-3-phosphoethanolamine (n-C16:1) + H+ + Hexadecenoate (n-C16:1)  (periplasm)
   Genes: WP_024852199.1

127. Phospholipase A1 (phosphatidylethanolamine, n-C18:0) (periplasm), EC 3.1.1.32
   H2O + Phosphatidylethanolamine (dioctadecanoyl, n-C18:0) → 2-Acyl-sn-glycero-3-phosphoethanolamine (n-C18:0) + H+ + Octadecanoate (n-C18:0)  (periplasm)
   Genes: WP_024852199.1

128. Phospholipase A1 (phosphatidylethanolamine, n-C18:1) (periplasm)
   H2O + Phosphatidylethanolamine (dioctadec-11-enoyl, n-C18:1) → 2-Acyl-sn-glycero-3-phosphoethanolamine (n-C18:1) + H+ + Octadecenoate (n-C18:1)  (periplasm)
   Genes: WP_024852199.1

129. Phospholipase A2 (phosphatidylethanolamine, n-C12:0) (periplasm)
   H2O + Phosphatidylethanolamine (didodecanoyl, n-C12:0) → 1-Acyl-sn-glycero-3-phosphoethanolamine (n-C12:0) + Dodecanoate (n-C12:0) + H+  (periplasm)
   Genes: WP_024852199.1

130. Lysophospholipase L1 (2-acylglycerophosphoethanolamine, n-C12:0) (periplasm)
   1-Acyl-sn-glycero-3-phosphoethanolamine (n-C12:0) + H2O → Dodecanoate (n-C12:0) + Sn-Glycero-3-phosphoethanolamine + H+  (periplasm)

131. Phospholipase A2 (phosphatidylethanolamine, n-C16:0) (periplasm)
   H2O + Phosphatidylethanolamine (dihexadecanoyl, n-C16:0) → 1-Acyl-sn-glycero-3-phosphoethanolamine (n-C16:0) + H+ + Hexadecanoate (n-C16:0)  (periplasm)
   Genes: WP_024852199.1

132. Lysophospholipase L1 (2-acylglycerophosphoethanolamine, n-C16:0) (periplasm)
   1-Acyl-sn-glycero-3-phosphoethanolamine (n-C16:0) + H2O → Sn-Glycero-3-phosphoethanolamine + H+ + Hexadecanoate (n-C16:0)  (periplasm)

133. Phospholipase A2 (phosphatidylethanolamine, n-C16:1) (periplasm)
   H2O + Phosphatidylethanolamine (dihexadec-9enoyl, n-C16:1) → 1-Acyl-sn-glycero-3-phosphoethanolamine (n-C16:1) + H+ + Hexadecenoate (n-C16:1)  (periplasm)
   Genes: WP_024852199.1

134. Lysophospholipase L1 (2-acylglycerophosphoethanolamine, n-C16:1) (periplasm)
   1-Acyl-sn-glycero-3-phosphoethanolamine (n-C16:1) + H2O → Sn-Glycero-3-phosphoethanolamine + H+ + Hexadecenoate (n-C16:1)  (periplasm)

135. Phospholipase A2 (phosphatidylethanolamine, n-C18:0) (periplasm)
   H2O + Phosphatidylethanolamine (dioctadecanoyl, n-C18:0) → 1-Acyl-sn-glycero-3-phosphoethanolamine (n-C18:0) + H+ + Octadecanoate (n-C18:0)  (periplasm)
   Genes: WP_024852199.1

136. Lysophospholipase L1 (2-acylglycerophosphoethanolamine, n-C18:0) (periplasm)
   1-Acyl-sn-glycero-3-phosphoethanolamine (n-C18:0) + H2O → Sn-Glycero-3-phosphoethanolamine + H+ + Octadecanoate (n-C18:0)  (periplasm)

137. Phospholipase A2 (phosphatidylethanolamine, n-C18:1) (periplasm)
   H2O + Phosphatidylethanolamine (dioctadec-11-enoyl, n-C18:1) → 1-Acyl-sn-glycero-3-phosphoethanolamine (n-C18:1) + H+ + Octadecenoate (n-C18:1)  (periplasm)
   Genes: WP_024852199.1

138. Lysophospholipase L1 (2-acylglycerophosphoethanolamine, n-C18:1) (periplasm)
   1-Acyl-sn-glycero-3-phosphoethanolamine (n-C18:1) + H2O → Sn-Glycero-3-phosphoethanolamine + H+ + Octadecenoate (n-C18:1)  (periplasm)

Genes: WP_024852244.1, WP_084657370.1, WP_024851498.1, WP_024851494.1, WP_024850383.1, WP_096761354.1, WP_024852062.1, WP_024851610.1, WP_024851161.1, WP_024851948.1, WP_051453370.1, WP_024851044.1, WP_024852199.1, WP_024850853.1, WP_024850732.1